Alternate Carbon Metabolism in Oenococcus oeni PSU-1
Subsystem of KBase model GCF_000014385.1, a genome-scale metabolic model of Oenococcus oeni PSU-1. It holds 6 reactions and 8 genes.
The model file names no subsystems; reactions are grouped by the subsystem or pathway that their identifiers have in BiGG, VMH, KEGG or MetaCyc, so a group may be only a fragment of its pathway.

- H2O + LACT ⇌ D-Glucose + Galactose in the cytosol. Lactose galactohydrolase (EC 3.2.1.108, 3.2.1.23), encoded by OEOE_RS05015 and OEOE_RS08840. KEGG R06114.
- H2O + Maltopentaose ⇌ D-Glucose + Maltotetraose in the cytosol. Maltodextrin glucosidase (maltopentaose), encoded by OEOE_RS00185.
- H2O + Maltohexaose ⇌ D-Glucose + Maltopentaose in the cytosol. Maltodextrin glucosidase (maltohexaose), encoded by OEOE_RS00185.
- H2O + Maltotetraose ⇌ D-Glucose + Amylotriose in the cytosol. Maltodextrin glucosidase (maltotetraose), encoded by OEOE_RS00185.
- H2O + Maltoheptaose ⇌ D-Glucose + Maltohexaose in the cytosol. Maltodextrin glucosidase (maltoheptaose), encoded by OEOE_RS00185.
- H2O + Arbutin-6P ⇌ D-glucose-6-phosphate + Quinol in the cytosol. Arbutin 6-phosphate glucohydrolase (EC 3.2.1.86), encoded by OEOE_RS01060 and OEOE_RS01635 and OEOE_RS01630 and OEOE_RS05830 and OEOE_RS04960.

Genes: OEOE_RS00185, OEOE_RS05015, OEOE_RS08840, OEOE_RS01060, OEOE_RS01635, OEOE_RS01630, OEOE_RS05830, OEOE_RS04960